glycolysis II (from fructose 6-phosphate) in an organism or community that the file does not name
Subsystem of R_gnavus (DriesClose/Validation-PaRMMoSaHN), a genome-scale metabolic model of an organism or community that the file does not name. It holds 39 reactions and 14 genes.

- 2-Phospho-D-glycerate <-> H2O + Phosphoenolpyruvate in the cytosol. 2-phospho-D-glycerate hydro-lyase (phosphoenolpyruvate-forming) (EC 4.2.1.11), encoded by BPNJPA_06610 or BPNJPA_13120.
- H+ + ADP + Phosphoenolpyruvate -> Pyruvate + ATP in the cytosol. ATP:pyruvate 2-O-phosphotransferase (EC 2.7.1.40), encoded by BPNJPA_08920.
- H2O + Pyruvate + ATP -> Phosphate + 3 H+ + AMP + Phosphoenolpyruvate in the cytosol. ATP:pyruvate,water phosphotransferase (EC 2.7.9.2), no gene assigned.
- H+ + Phosphoenolpyruvate + GDP -> Pyruvate + GTP in the cytosol. GTP:pyruvate 2-O-phosphotransferase (EC 2.7.1.40), encoded by BPNJPA_08920.
- H+ + Phosphoenolpyruvate + CDP -> Pyruvate + CTP in the cytosol. CTP:pyruvate 2-O-phosphotransferase (EC 2.7.1.40), encoded by BPNJPA_08920.
- CTP + D-fructose-6-phosphate -> H+ + CDP + D-fructose-1,6-bisphosphate in the cytosol. CTP:D-fructose-6-phosphate 1-phosphotransferase (EC 2.7.1.11), encoded by BPNJPA_02180 or BPNJPA_02910.
- H2O + D-fructose-1,6-bisphosphate -> Phosphate + D-fructose-6-phosphate in the cytosol. D-Fructose-1,6-bisphosphate 1-phosphohydrolase (EC 3.1.3.11), encoded by BPNJPA_10420.
- ATP + D-fructose-6-phosphate -> H+ + ADP + D-fructose-1,6-bisphosphate in the cytosol. ATP:D-fructose-6-phosphate 1-phosphotransferase (EC 2.7.1.11), encoded by BPNJPA_02180 or BPNJPA_02910.
- D-fructose-1,6-bisphosphate <-> Glycerone-phosphate + Glyceraldehyde3-phosphate in the cytosol. D-fructose-1,6-bisphosphate D-glyceraldehyde-3-phosphate-lyase (glycerone-phosphate-forming) (EC 4.1.2.13, 4.1.2.7), encoded by BPNJPA_01230 or BPNJPA_12325.
- Glyceraldehyde3-phosphate <-> Glycerone-phosphate in the cytosol. D-glyceraldehyde-3-phosphate aldose-ketose-isomerase (EC 5.3.1.1), encoded by BPNJPA_06125.
- Sedoheptulose 1,7-bisphosphate <-> Glycerone-phosphate + D-Erythrose4-phosphate in the cytosol. Sedoheptulose 1,7-bisphosphate D-glyceraldehyde-3-phosphate-lyase (EC 4.1.2.13, 4.1.2.7), encoded by BPNJPA_01230 or BPNJPA_12325.
- D-fructose-1-phosphate <-> Glycerone-phosphate + D-Glyceraldehyde in the cytosol. D-Fructose 1-phosphate D-glyceraldehyde-3-phosphate-lyase (EC 4.1.2.13, 4.1.2.7), encoded by BPNJPA_01230 or BPNJPA_12325.
- 1,6-di-O-phosphonato-beta-D-fructofuranose <-> Glycerone-phosphate + Glyceraldehyde3-phosphate in the cytosol. beta-D-fructose-1,6-bisphosphate D-glyceraldehyde-3-phosphate-lyase (glycerone-phosphate-forming) (EC 4.1.2.13, 4.1.2.7), encoded by BPNJPA_01230 or BPNJPA_12325.
- Phosphate + NAD + Glyceraldehyde3-phosphate <-> H+ + NADH + 1,3-Bisphospho-D-glycerate in the cytosol. D-Glyceraldehyde-3-phosphate:NAD+ oxidoreductase(phosphorylating) (EC 1.2.1.12), encoded by BPNJPA_06115.
- 3-Phosphoglycerate + ATP <-> ADP + 1,3-Bisphospho-D-glycerate in the cytosol. ATP:3-phospho-D-glycerate 1-phosphotransferase (EC 2.7.2.3), encoded by BPNJPA_06120.
- UTP + D-fructose-6-phosphate -> H+ + UDP + D-fructose-1,6-bisphosphate in the cytosol. UTP:D-fructose-6-phosphate 1-phosphotransferase (EC 2.7.1.11), encoded by BPNJPA_02180 or BPNJPA_02910.
- ITP + D-fructose-6-phosphate -> H+ + IDP + D-fructose-1,6-bisphosphate in the cytosol. ITP:D-fructose-6-phosphate 1-phosphotransferase (EC 2.7.1.11), encoded by BPNJPA_02180 or BPNJPA_02910.
- H+ + Phosphoenolpyruvate + IDP -> Pyruvate + ITP in the cytosol. ITP:pyruvate 2-O-phosphotransferase (EC 2.7.1.40), encoded by BPNJPA_08920.
- ITP + Sedoheptulose7-phosphate -> H+ + IDP + Sedoheptulose 1,7-bisphosphate in the cytosol. ITP:Sedoheptulose 7-phosphate 1-phosphotransferase (EC 2.7.1.11), encoded by BPNJPA_02180 or BPNJPA_02910.
- ITP + D-Tagatose 6-phosphate -> H+ + IDP + D-Tagatose 1,6-biphosphate in the cytosol. ITP:D-Tagatose 6-phosphate 1-phosphotransferase (EC 2.7.1.11), encoded by BPNJPA_02180 or BPNJPA_02910.
- ITP + 6-O-phosphonato-beta-D-fructofuranose -> H+ + IDP + 1,6-di-O-phosphonato-beta-D-fructofuranose in the cytosol. ITP:D-fructose-6-phosphate 1-phosphotransferase (EC 2.7.1.11), encoded by BPNJPA_02180 or BPNJPA_02910.
- H2O + 1,6-di-O-phosphonato-beta-D-fructofuranose -> Phosphate + 6-O-phosphonato-beta-D-fructofuranose in the cytosol. beta-D-Fructose 1,6-bisphosphate 1-phosphohydrolase (EC 3.1.3.11), encoded by BPNJPA_10420.
- CTP + 6-O-phosphonato-beta-D-fructofuranose -> H+ + CDP + 1,6-di-O-phosphonato-beta-D-fructofuranose in the cytosol. CTP:D-fructose-6-phosphate 1-phosphotransferase (EC 2.7.1.11), encoded by BPNJPA_02180 or BPNJPA_02910.
- H2O + 1,6-di-O-phosphonato-beta-D-fructofuranose -> Phosphate + D-fructose-6-phosphate in the cytosol. Fructose-bisphosphatase (EC 3.1.3.11), encoded by BPNJPA_10420.
- UTP + 6-O-phosphonato-beta-D-fructofuranose -> H+ + UDP + 1,6-di-O-phosphonato-beta-D-fructofuranose in the cytosol. UTP:D-fructose-6-phosphate 1-phosphotransferase (EC 2.7.1.11), encoded by BPNJPA_02180 or BPNJPA_02910.
- ATP + 6-O-phosphonato-beta-D-fructofuranose -> H+ + ADP + 1,6-di-O-phosphonato-beta-D-fructofuranose in the cytosol. ATP:D-fructose-6-phosphate 1-phosphotransferase (EC 2.7.1.11), encoded by BPNJPA_02180 or BPNJPA_02910.
- CTP + Sedoheptulose7-phosphate -> H+ + CDP + Sedoheptulose 1,7-bisphosphate in the cytosol. CTP:Sedoheptulose 7-phosphate 1-phosphotransferase (EC 2.7.1.11), encoded by BPNJPA_02180 or BPNJPA_02910.
- CTP + D-Tagatose 6-phosphate -> H+ + CDP + D-Tagatose 1,6-biphosphate in the cytosol. CTP:D-Tagatose 6-phosphate 1-phosphotransferase (EC 2.7.1.11), encoded by BPNJPA_02180 or BPNJPA_02910.
- H+ + UDP + Phosphoenolpyruvate -> Pyruvate + UTP in the cytosol. UTP:pyruvate 2-O-phosphotransferase (EC 2.7.1.40), encoded by BPNJPA_08920.
- UTP + Sedoheptulose7-phosphate -> H+ + UDP + Sedoheptulose 1,7-bisphosphate in the cytosol. UTP:Sedoheptulose 7-phosphate 1-phosphotransferase (EC 2.7.1.11), encoded by BPNJPA_02180 or BPNJPA_02910.
- UTP + D-Tagatose 6-phosphate -> H+ + UDP + D-Tagatose 1,6-biphosphate in the cytosol. UTP:D-Tagatose 6-phosphate 1-phosphotransferase (EC 2.7.1.11), encoded by BPNJPA_02180 or BPNJPA_02910.
- H+ + Phosphoenolpyruvate + dADP -> Pyruvate + dATP in the cytosol. dATP:pyruvate 2-O-phosphotransferase (EC 2.7.1.40), encoded by BPNJPA_08920.
- H+ + Phosphoenolpyruvate + dGDP -> Pyruvate + dGTP in the cytosol. dGTP:pyruvate 2-O-phosphotransferase (EC 2.7.1.40), encoded by BPNJPA_08920.
- H+ + Phosphoenolpyruvate + NDP -> Pyruvate + NTP in the cytosol. NTP:pyruvate O2-phosphotransferase (EC 2.7.1.40), encoded by BPNJPA_08920.
- H2O + DPG -> Phosphate + 2 H+ + 3-Phosphoglycerate in the cytosol. 2,3-bisphospho-D-glycerate 2-phosphohydrolase (EC 5.4.2.11, 3.1.3.13), no gene assigned.
- 2-Phospho-D-glycerate <-> 3-Phosphoglycerate in the cytosol. 2-Phospho-D-glycerate 2,3-phosphomutase (EC 5.4.2.12), encoded by BPNJPA_06155.
- ATP + Sedoheptulose7-phosphate -> H+ + ADP + Sedoheptulose 1,7-bisphosphate in the cytosol. ATP:Sedoheptulose 7-phosphate 1-phosphotransferase (EC 2.7.1.11), encoded by BPNJPA_02180 or BPNJPA_02910.
- ATP + D-Tagatose 6-phosphate -> H+ + ADP + D-Tagatose 1,6-biphosphate in the cytosol. ATP:D-tagatose-6-phosphate 1-phosphotransferase (EC 2.7.1.11), encoded by BPNJPA_02180 or BPNJPA_02910 or BPNJPA_05900 or BPNJPA_12305.
- 3-Phospho-D-erythronate <-> H2O + Phosphoenol-4-deoxy-3-tetrulosonate in the cytosol. 3-Phospho-D-erythronate hydro-lyase (EC 4.2.1.11), encoded by BPNJPA_06610 or BPNJPA_13120.

Genes: BPNJPA_08920, BPNJPA_06610, BPNJPA_13120, BPNJPA_02180, BPNJPA_02910, BPNJPA_10420, BPNJPA_06125, BPNJPA_06115, BPNJPA_01230, BPNJPA_12325, BPNJPA_06120, BPNJPA_06155, BPNJPA_05900, BPNJPA_12305